A KEGG organism pathway
Organism: Cutibacterium granulosum (Prokaryotes > Bacteria > Actinomycetota > Cutibacterium)
The steps and any description are KEGG's general ones. This genome's genes are matched to them by orthology.

[Reaction sequence 1 (genes listed for only part of it)]
Step 1: Acetyl-CoA => Malonyl-CoA. ATP + Acetyl-CoA + HCO3- <=> ADP + Orthophosphate + Malonyl-CoA (R00742, EC 6.4.1.2). Catalysed by acetyl-CoA/propionyl-CoA/long-chain acyl-CoA carboxylase, biotin carboxylase, biotin carboxyl carrier protein: accC (4412665_01721).
Step 2: Malonyl-CoA => Malonyl-[acyl-carrier protein]. Malonyl-CoA + Acyl-carrier protein <=> CoA + Malonyl-[acyl-carrier protein] (R01626, EC 2.3.1.39). Catalysed by [acyl-carrier-protein] S-malonyltransferase: fabD (4412665_01180).
Step 3: From the substrate of step 1: Acetyl-CoA => Acetyl-[acyl-carrier protein]. Reaction R01624. No gene is listed for this step.
Step 4: Acetyl-[acyl-carrier protein] + Malonyl-[acyl-carrier protein] => Acetoacetyl-[acp]. Acetyl-[acyl-carrier protein] + Malonyl-[acyl-carrier protein] <=> Acetoacetyl-[acp] + CO2 + Acyl-carrier protein (R04355, EC 2.3.1.179). Catalysed by 3-oxoacyl-[acyl-carrier-protein] synthase II: fabF (4412665_01177).
* Alternative to steps 3-4: Acetyl-CoA + Malonyl-[acyl-carrier protein] => Acetoacetyl-[acp]. Acetyl-CoA + Malonyl-[acyl-carrier protein] <=> Acetoacetyl-[acp] + CoA + CO2 (R10707, EC 2.3.1.180). Catalysed by 3-oxoacyl-[acyl-carrier-protein] synthase III: fabH (4412665_01179).

[Further reactions]
* Butyryl-[acp] + Malonyl-[acyl-carrier protein] => 3-Oxohexanoyl-[acp]. Butyryl-[acp] + Malonyl-[acyl-carrier protein] <=> 3-Oxohexanoyl-[acp] + CO2 + Acyl-carrier protein (R04952, EC 2.3.1.179). Catalysed by 3-oxoacyl-[acyl-carrier-protein] synthase II: fabF.
* Hexanoyl-[acp] + Malonyl-[acyl-carrier protein] => 3-Oxooctanoyl-[acp]. Hexanoyl-[acp] + Malonyl-[acyl-carrier protein] <=> 3-Oxooctanoyl-[acp] + CO2 + Acyl-carrier protein (R04957, EC 2.3.1.179). Catalysed by 3-oxoacyl-[acyl-carrier-protein] synthase II: fabF.
* Octanoyl-[acp] + Malonyl-[acyl-carrier protein] => 3-Oxodecanoyl-[acp]. Octanoyl-[acp] + Malonyl-[acyl-carrier protein] <=> 3-Oxodecanoyl-[acp] + CO2 + Acyl-carrier protein (R04960, EC 2.3.1.179). Catalysed by 3-oxoacyl-[acyl-carrier-protein] synthase II: fabF.
* Decanoyl-[acp] + Malonyl-[acyl-carrier protein] => 3-Oxododecanoyl-[acp]. Decanoyl-[acp] + Malonyl-[acyl-carrier protein] <=> 3-Oxododecanoyl-[acp] + CO2 + Acyl-carrier protein (R04963, EC 2.3.1.179). Catalysed by 3-oxoacyl-[acyl-carrier-protein] synthase II: fabF.
* Dodecanoyl-[acyl-carrier protein] + Malonyl-[acyl-carrier protein] => 3-Oxotetradecanoyl-[acp]. Dodecanoyl-[acyl-carrier protein] + Malonyl-[acyl-carrier protein] <=> 3-Oxotetradecanoyl-[acp] + CO2 + Acyl-carrier protein (R04726, EC 2.3.1.179). Catalysed by 3-oxoacyl-[acyl-carrier-protein] synthase II: fabF.
* Tetradecanoyl-[acp] + Malonyl-[acyl-carrier protein] => 3-Oxohexadecanoyl-[acp]. Tetradecanoyl-[acp] + Malonyl-[acyl-carrier protein] <=> 3-Oxohexadecanoyl-[acp] + CO2 + Acyl-carrier protein (R04968, EC 2.3.1.179). Catalysed by 3-oxoacyl-[acyl-carrier-protein] synthase II: fabF.
* Hexadecanoic acid => Palmitoyl-CoA. ATP + Hexadecanoic acid + CoA <=> AMP + Palmitoyl-CoA + Diphosphate (R01280, EC 6.2.1.3). Catalysed by long-chain-fatty-acid---CoA ligase: 4412665_00350, 4412665_01635.
* Hexadecanoyl-[acp] => 3-Oxostearoyl-[acp]. Hexadecanoyl-[acp] + Malonyl-[acyl-carrier protein] <=> 3-Oxostearoyl-[acp] + Acyl-carrier protein + CO2 (R07762, EC 2.3.1.179). Catalysed by 3-oxoacyl-[acyl-carrier-protein] synthase II: fabF.

This pathway is Fatty acid metabolism - Cutibacterium granulosum.
KEGG pathway cgrn01212
Class: Pathway map

[Modules complete in this genome]
* beta-Oxidation, acyl-CoA synthesis (M00086)
